Valine, leucine and isoleucine biosynthesis in an organism or community that the file does not name
Subsystem of HOT1A3_Genbank_annotations_parsed_by_Pathway_Tools_nogap_model_SEED_model (wosnat/HOT1A3-model), a genome-scale metabolic model of an organism or community that the file does not name. It holds 8 reactions and 8 genes.
The model file names no subsystems; reactions are grouped by the subsystem or pathway that their identifiers have in BiGG, VMH, KEGG or MetaCyc, so a group may be only a fragment of its pathway.

1. acetyl CoA 3 methyl 2 oxobutanoate C acetyltransferase thioester hydrolysing carboxymethyl forming, EC 2.3.3.13, 4.1.3.12
   H2O + Acetyl-CoA + 3-Methyl-2-oxobutanoate → CoA + H+ + 2-Isopropylmalate  (cytosol_0)
   Genes: ACZ81_RS04565

2. 2-Isopropylmalate hydro-lyase, EC 4.2.1.33
   2-Isopropylmalate ⇌ H2O + 2-Isopropylmaleate  (cytosol_0)
   Genes: ACZ81_RS04550 or ACZ81_RS04555

3. 3-Isopropylmalate hydro-lyase, EC 4.2.1.33
   3-Isopropylmalate ⇌ H2O + 2-Isopropylmaleate  (cytosol_0)
   Genes: ACZ81_RS04555 or ACZ81_RS04550

4. 3-Isopropylmalate:NAD+ oxidoreductase, EC 1.1.1.85
   NAD + 3-Isopropylmalate ⇌ NADH + H+ + 2-isopropyl-3-oxosuccinate  (cytosol_0)
   Genes: ACZ81_RS04560

5. 2-Oxo-4-methyl-3-carboxypentanoate decarboxylation
   H+ + 2-isopropyl-3-oxosuccinate → CO2 + 4MOP  (cytosol_0)
   Genes: unknown gene

6. 2 3 Dihydroxy 3 methylpentanoate hydro lyase, EC 4.2.1.9
   2,3-Dihydroxy-3-methylvalerate → H2O + 3MOP  (cytosol_0)
   Genes: ACZ81_RS19600

7. pyruvate 2 oxobutanoate acetaldehydetransferase decarboxylating, EC 2.2.1.6
   Pyruvate + H+ + 2-Oxobutyrate → CO2 + 2-Aceto-2-hydroxybutanoate  (cytosol_0)
   Genes: ACZ81_RS18265 or ACZ81_RS02225 or ACZ81_RS02230

8. pyruvate pyruvate acetaldehydetransferase decarboxylating, EC 2.2.1.6, 4.1.3.18
   2 Pyruvate + H+ → CO2 + (2S)-2-hydroxy-2-methyl-3-oxobutanoate  (cytosol_0)
   Genes: ACZ81_RS02225 or ACZ81_RS18265 or ACZ81_RS02230

Genes: ACZ81_RS04565, ACZ81_RS04555, ACZ81_RS04550, ACZ81_RS04560, ACZ81_RS19600, ACZ81_RS18265, ACZ81_RS02225, ACZ81_RS02230